Pathway: ABC transporters - Plantactinospora sp. KBS50
KEGG pathway plk02010
Organism: Plantactinospora sp. KBS50 (Prokaryotes > Bacteria > Actinomycetota > Plantactinospora)
Projected from a reference pathway through KEGG orthologs, so not all of it need apply to this organism.
Class: Environmental Information Processing > Membrane transport

The ATP-binding cassette (ABC) transporters form one of the largest known protein families, and are widespread in bacteria, archaea, and eukaryotes. They couple ATP hydrolysis to active transport of a wide variety of substrates such as ions, sugars, lipids, sterols, peptides, proteins, and drugs. The structure of a prokaryotic ABC transporter usually consists of three components; typically two integral membrane proteins each having six transmembrane segments, two peripheral proteins that bind and hydrolyze ATP, and a periplasmic (or lipoprotein) substrate-binding protein. Many of the genes for the three components form operons as in fact observed in many bacterial and archaeal genomes. On the other hand, in a typical eukaryotic ABC transporter, the membrane spanning protein and the ATP-binding protein are fused, forming a multi-domain protein with the membrane-spanning domain (MSD) and the nucleotide-binding domain (NBD).

[Interactions and regulation (reference wiring, genes placed by orthology)]
Key: -> activation, -| inhibition, => induced expression, =| repressed expression, --- binding, -+- dissociation, ..> indirect effect, -/- lost interaction, ... state change.
Orthophosphate is linked to the complex of CIK06_26455 [pstB] + pstA + pstC + pstS (relation type not given)
Alkanesulfonate is linked to the complex of CIK06_24440 [ssuB] + CIK06_24445 [ssuC] + CIK06_24435 [ssuA] (relation type not given)
Lipo-oligosaccharide is linked to the complex of CIK06_21770 [nodI] + CIK06_21760 [nodJ]/CIK06_21765 [nodJ] (relation type not given)
Oleandomycin is linked to the complex of CIK06_15550 [oleC4] + CIK06_15545 [oleC5] (relation type not given)
Fe3+ is linked to the complex of CIK06_08065 [afuC] + CIK06_08070 [afuB] + CIK06_08075 [afuA] (relation type not given)
Molybdate is linked to the complex of CIK06_05100 [modC] + modB + modA (relation type not given)
L-Glutamate is linked to the complex of CIK06_07850 [gluA] + CIK06_07835 [gluD] + CIK06_07840 [gluC] + CIK06_07845 [gluB]/CIK06_19000 [gluB] (relation type not given)
Maltose/Maltodextrin is linked to CIK06_01430 [msmX]/CIK06_02820 [msmX]/CIK06_26725 [msmX] (relation type not given)
Betaine/Choline/L-Proline is linked to the complex of CIK06_21535 [proV] + CIK06_21540 [proW] + CIK06_21545 [proX] (relation type not given)
Betaine/Choline/L-Proline is linked to the complex of CIK06_26980 [opuA] + CIK06_26970 [opuBD]/CIK06_26975 [opuBD] + CIK06_26965 [opuC] (relation type not given)
Galactose oligosaccharide/Cyclomaltodextrin/Maltodextrin is linked to CIK06_01430 [msmX]/CIK06_02820 [msmX]/CIK06_26725 [msmX] (relation type not given)
L-Valine/L-Leucine/L-Isoleucine is linked to the complex of CIK06_03755 [livF] group (CIK06_03755 [livF], CIK06_09635 [livF], CIK06_17860 [livF], CIK06_19975 [livF]) + CIK06_03750 [livG] group (CIK06_03750 [livG], CIK06_09630 [livG], CIK06_17855 [livG], CIK06_19980 [livG]) + CIK06_03765 [livM] group (CIK06_03765 [livM], CIK06_09625 [livM], CIK06_17845 [livM], CIK06_19985 [livM]) + CIK06_03760 [livH] group (CIK06_03760 [livH], CIK06_09620 [livH], CIK06_17850 [livH], CIK06_19990 [livH]) + CIK06_01070 [livK] group (CIK06_01070 [livK], CIK06_03745 [livK], CIK06_09615 [livK], CIK06_17865 [livK], CIK06_19995 [livK], CIK06_28645 [livK]) (relation type not given)
Melibiose/Raffinose/Isomaltotriose is linked to the complex of CIK06_01430 [msmX]/CIK06_02820 [msmX]/CIK06_26725 [msmX] + CIK06_06390 [msmG]/CIK06_17100 [msmG]/CIK06_28090 [msmG] + CIK06_06385 [msmF]/CIK06_17105 [msmF]/CIK06_28095 [msmF] + CIK06_06380 [msmE]/CIK06_17110 [msmE]/CIK06_28100 [msmE] (relation type not given)
Mannitol/D-Sorbitol is linked to the complex of CIK06_01430 [msmX]/CIK06_02820 [msmX]/CIK06_26725 [msmX] + CIK06_12730 [smoG] + CIK06_12725 [smoF] + CIK06_12720 [smoE] (relation type not given)
Urea is linked to the complex of CIK06_12610 [urtE] + urtD + urtB + urtA (relation type not given)
Sucrose/Maltose/alpha,alpha-Trehalose is linked to the complex of CIK06_14955 [aglE]/CIK06_22840 [aglE] + CIK06_01430 [msmX]/CIK06_02820 [msmX]/CIK06_26725 [msmX] + CIK06_22850 [aglG] + CIK06_14960 [aglF]/CIK06_22845 [aglF] (relation type not given)
Aldotetraouronic acid is linked to the complex of CIK06_09810 [lplB] + CIK06_09800 [lplA] (relation type not given)
Oligopeptide is linked to the complex of CIK06_04655 [oppF]/CIK06_04745 [oppF]/CIK06_23710 [oppF] + CIK06_04650 [oppD]/CIK06_04750 [oppD]/CIK06_23715 [oppD] + CIK06_04645 [oppC]/CIK06_04755 [oppC] + CIK06_04640 [oppB]/CIK06_04760 [oppB] + CIK06_04635 [oppA]/CIK06_04765 [oppA] (relation type not given)
N-Acetyl-D-glucosamine is linked to the complex of CIK06_19205 [ngcG] + CIK06_19210 [ngcF] + ngcE (relation type not given)
Cellobiose is linked to the complex of CIK06_01430 [msmX]/CIK06_02820 [msmX]/CIK06_26725 [msmX] + CIK06_06710 [cebG]/CIK06_28015 [cebG] + CIK06_06705 [cebF]/CIK06_28010 [cebF] + CIK06_06700 [cebE]/CIK06_28005 [cebE] (relation type not given)
alpha-1,5-L-Arabinobiose/alpha-1,5-L-Arabinotriose/alpha-1,5-L-Arabinotetraose is linked to CIK06_01430 [msmX]/CIK06_02820 [msmX]/CIK06_26725 [msmX] (relation type not given)
Chitobiose is linked to the complex of CIK06_22040 [dasC] + CIK06_22045 [dasB] + CIK06_22050 [dasA] + CIK06_01430 [msmX]/CIK06_02820 [msmX]/CIK06_26725 [msmX] (relation type not given)
Coelichelin/Fe-enterobactin is linked to the complex of CIK06_00135 [fagD]/CIK06_16770 [fagD] + CIK06_00130 [fepD]/CIK06_16775 [fepD] + CIK06_00120 [fepC]/CIK06_16785 [fepC] + CIK06_00125 [fepG]/CIK06_16780 [fepG] (relation type not given)
Fe(III)hydroxamate is linked to the complex of CIK06_16095 [fhuD] + CIK06_16090 [fhuB] + fecE (relation type not given)
D-Glucose/D-Mannose is linked to the complex of CIK06_01430 [msmX]/CIK06_02820 [msmX]/CIK06_26725 [msmX] + CIK06_24675 [gtsC] + CIK06_24680 [gtsB] + CIK06_24685 [gtsA] (relation type not given)
Adenosine/Inosine/Uridine is linked to the complex of CIK06_25160 [bmpA] + CIK06_25145 [nupC] + CIK06_25155 [nupA] + CIK06_25150 [nupB] (relation type not given)
Zinc cation is linked to the complex of CIK06_12440 [znuC]/CIK06_21885 [znuC] + CIK06_12435 [znuB]/CIK06_21890 [znuB] + CIK06_12430 [znuA]/CIK06_21880 [znuA] (relation type not given)
D-Xylose is linked to the complex of CIK06_12745 [xylG] + CIK06_12740 [xylH] + CIK06_12750 [xylF] (relation type not given)
AI-2/D-Ribose/D-Xylose is linked to the complex of CIK06_25870 [rbsA] + CIK06_25860 [rbsC]/CIK06_25865 [rbsC] + CIK06_18820 [rbsB]/CIK06_25855 [rbsB] (relation type not given)
D-Galactofuranose is linked to the complex of CIK06_13045 [ytfQ] + CIK06_13050 [ytfR] + CIK06_13055 [ytfT]/CIK06_13060 [ytfT] (relation type not given)
Cobalt ion is linked to the complex of CIK06_06220 [cbiM] + CIK06_06235 [cbiO] + CIK06_06225 [cbiN] (relation type not given)
Nickel is linked to the complex of CIK06_06220 [cbiM] + CIK06_06235 [cbiO] (relation type not given)
Biotin is linked to CIK06_16195 [ecfT]/CIK06_21940 [ecfT] (relation type not given)

[Genes]
CIK06_24435: sulfonate ABC transporter substrate-binding protein [K15553]
CIK06_24445: ABC transporter permease [K15554]
CIK06_24440: sulfate ABC transporter ATP-binding protein [K15555; EC 7.6.2.14]
modA (CIK06_05110): molybdate ABC transporter substrate-binding protein [K02020]
modB (CIK06_05105): molybdate ABC transporter permease subunit [K02018]
CIK06_05100: ABC transporter ATP-binding protein [K02017; EC 7.3.2.5]
CIK06_08075: hypothetical protein [K02012]
CIK06_08070: hypothetical protein [K02011]
CIK06_08065: hypothetical protein [K02010; EC 7.2.2.7]
CIK06_21545: glycine/betaine ABC transporter substrate-binding protein [K02002]
CIK06_21540: glycine/betaine ABC transporter [K02001]
CIK06_21535: glycine betaine ABC transporter ATP-binding protein [K02000; EC 7.6.2.9]
CIK06_26965: glycine/betaine ABC transporter substrate-binding protein [K05845]
CIK06_26970: ABC transporter permease [K05846]
CIK06_26975: quaternary ammonium transporter [K05846]
CIK06_26980: glycine/betaine ABC transporter [K05847; EC 7.6.2.9]
CIK06_01430: ABC transporter [K10112; EC 7.5.2.-]
CIK06_02820: sugar ABC transporter ATP-binding protein [K10112; EC 7.5.2.-]
CIK06_26725: sugar ABC transporter ATP-binding protein [K10112; EC 7.5.2.-]
CIK06_06380: sugar ABC transporter substrate-binding protein [K10117]
CIK06_17110: hypothetical protein [K10117]
CIK06_28100: ABC transporter substrate-binding protein [K10117]
CIK06_06385: ABC transporter permease [K10118]
CIK06_17105: sugar-binding protein [K10118]
CIK06_28095: sugar ABC transporter permease [K10118]
CIK06_06390: ABC transporter permease [K10119]
CIK06_17100: ABC transporter permease [K10119]
CIK06_28090: thiamine ABC transporter ATP-binding protein [K10119]
CIK06_12720: sugar ABC transporter substrate-binding protein [K10227]
CIK06_12725: sugar ABC transporter permease [K10228]
CIK06_12730: sugar ABC transporter permease [K10229]
CIK06_14955: hypothetical protein [K10232]
CIK06_22840: sugar ABC transporter substrate-binding protein [K10232]
CIK06_14960: hypothetical protein [K10233]
CIK06_22845: ABC transporter permease [K10233]
CIK06_22850: sugar ABC transporter permease [K10234]
CIK06_09800: sugar ABC transporter substrate-binding protein [K17318]
CIK06_09810: protein lplB [K17319]
ngcE (CIK06_19215): carbohydrate ABC transporter, N-acetylglucosamine/diacetylchitobiose-binding protein [K10200]
CIK06_19210: ABC transporter permease [K10201]
CIK06_19205: sugar ABC transporter permease [K10202]
CIK06_06700: ABC transporter substrate-binding protein [K10240]
CIK06_28005: ABC transporter substrate-binding protein [K10240]
CIK06_06705: ABC transporter permease [K10241]
CIK06_28010: ABC transporter permease [K10241]
CIK06_06710: sugar ABC transporter permease [K10242]
CIK06_28015: sugar ABC transporter permease [K10242]
CIK06_22050: sugar transporter [K17329]
CIK06_22045: sugar ABC transporter permease [K17330]
CIK06_22040: sugar ABC transporter permease [K17331]
CIK06_15145: sugar ABC transporter substrate-binding protein [K10546]
CIK06_15155: sugar ABC transporter permease [K10547]
CIK06_15150: ABC transporter ATP-binding protein [K10548; EC 7.5.2.-]
CIK06_25160: BMP family ABC transporter substrate-binding protein [K07335]
CIK06_25150: ABC transporter permease [K23535]
CIK06_25145: ABC transporter permease [K23536]
CIK06_25155: heme ABC transporter ATP-binding protein [K23537]
CIK06_24685: sugar ABC transporter substrate-binding protein [K17315]
CIK06_24680: sugar ABC transporter permease [K17316]
CIK06_24675: ABC transporter permease [K17317]
CIK06_18820: hypothetical protein [K10439]
CIK06_25855: hypothetical protein [K10439]
CIK06_25860: hypothetical protein [K10440]
CIK06_25865: hypothetical protein [K10440]
CIK06_25870: hypothetical protein [K10441; EC 7.5.2.7]
CIK06_17120: D-ribose pyranase [K06726; EC 5.4.99.62]
CIK06_13045: LacI family transcriptional regulator [K23508]
CIK06_13055: sugar ABC transporter permease [K23509]
CIK06_13060: sugar ABC transporter permease YjfF [K23509]
CIK06_13050: sugar ABC transporter ATP-binding protein [K10820; EC 7.5.2.9]
CIK06_12750: sugar ABC transporter substrate-binding protein [K10543]
CIK06_12740: ABC transporter permease [K10544]
CIK06_12745: sugar ABC transporter ATP-binding protein [K10545; EC 7.5.2.10]
pstS (CIK06_26440): phosphate ABC transporter substrate-binding protein PstS [K02040]
pstC (CIK06_26445): phosphate ABC transporter permease subunit PstC [K02037]
pstA (CIK06_26450): phosphate ABC transporter, permease protein PstA [K02038]
CIK06_26455: phosphate ABC transporter ATP-binding protein [K02036; EC 7.3.2.1]
CIK06_07845: ABC transporter substrate-binding protein [K10005]
CIK06_19000: hypothetical protein [K10005]
CIK06_07840: amino acid ABC transporter permease [K10006]
CIK06_07835: polar amino acid ABC transporter permease [K10007]
CIK06_07850: glutamate ABC transporter ATP-binding protein [K10008; EC 7.4.2.1]
CIK06_01070: branched-chain amino acid ABC transporter substrate-binding protein [K01999]
CIK06_03745: amino acid ABC transporter substrate-binding protein [K01999]
CIK06_09615: amino acid ABC transporter substrate-binding protein [K01999]
CIK06_17865: hypothetical protein [K01999]
CIK06_19995: branched chain amino acid ABC transporter substrate-binding protein [K01999]
CIK06_28645: ABC transporter substrate-binding protein [K01999]
CIK06_03760: branched-chain amino acid ABC transporter permease [K01997]
CIK06_09620: branched-chain amino acid ABC transporter permease [K01997]
CIK06_17850: hypothetical protein [K01997]
CIK06_19990: branched-chain amino acid ABC transporter permease [K01997]
CIK06_03765: branched-chain amino acid ABC transporter permease [K01998]
CIK06_09625: hypothetical protein [K01998]
CIK06_17845: hypothetical protein [K01998]
CIK06_19985: branched-chain amino acid ABC transporter permease [K01998]
CIK06_03750: ABC transporter ATP-binding protein [K01995]
CIK06_09630: hypothetical protein [K01995]
CIK06_17855: hypothetical protein [K01995]
CIK06_19980: ABC transporter ATP-binding protein [K01995]
CIK06_03755: ABC transporter ATP-binding protein [K01996]
CIK06_09635: ABC transporter ATP-binding protein [K01996]
CIK06_17860: hypothetical protein [K01996]
CIK06_19975: ABC transporter ATP-binding protein [K01996]
urtA (CIK06_12590): urea ABC transporter substrate-binding protein [K11959]
urtB (CIK06_12595): urea ABC transporter permease subunit UrtB [K11960]
urtD (CIK06_12605): urea ABC transporter ATP-binding protein UrtD [K11962]
CIK06_12610: ABC transporter ATP-binding protein [K11963]
CIK06_04635: peptide ABC transporter substrate-binding protein [K15580]
CIK06_04765: 4-phytase [K15580]
CIK06_04640: ABC transporter permease [K15581]
CIK06_04760: ABC transporter permease [K15581]
CIK06_04645: peptide ABC transporter permease [K15582]
CIK06_04755: peptide ABC transporter permease [K15582]
CIK06_04650: methionine ABC transporter ATP-binding protein [K15583]
CIK06_04750: methionine ABC transporter ATP-binding protein [K15583]
CIK06_23715: methionine ABC transporter ATP-binding protein [K15583]
CIK06_04655: peptide ABC transporter ATP-binding protein [K10823]
CIK06_04745: peptide ABC transporter ATP-binding protein [K10823]
CIK06_23710: peptide ABC transporter ATP-binding protein [K10823]
CIK06_00135: ABC transporter substrate-binding protein [K25286]
CIK06_16770: iron(III)/siderophore ABC transporter substrate-binding protein [K25286]
CIK06_00130: iron ABC transporter permease [K23186]
CIK06_16775: iron ABC transporter permease [K23186]
CIK06_00125: ABC transporter permease [K23187]
CIK06_16780: iron ABC transporter [K23187]
CIK06_00120: cobalamin/Fe(3+)-siderophore ABC transporter ATP-binding protein [K23188; EC 7.2.2.17, 7.2.2.-]
CIK06_16785: cobalamin/Fe3+-siderophore ABC transporter ATP-binding protein [K23188; EC 7.2.2.17, 7.2.2.-]
CIK06_16095: ABC transporter substrate-binding protein [K23227]
CIK06_16090: ABC transporter permease [K23228]
fecE (CIK06_16100): Fe(3+)-dicitrate ABC transporter ATP-binding protein [K10829; EC 7.2.2.16]
CIK06_12430: hypothetical protein [K09815]
CIK06_21880: zinc ABC transporter substrate-binding protein [K09815]
CIK06_12435: ABC transporter [K09816]
CIK06_21890: ABC transporter [K09816]
CIK06_12440: ABC transporter [K09817; EC 7.2.2.20]
CIK06_21885: ABC transporter [K09817; EC 7.2.2.20]
CIK06_06225: cobalamin biosynthesis protein CbiM [K02009]
CIK06_06220: cobalamin biosynthesis protein CbiM [K02007]
CIK06_06235: cobalt ABC transporter ATP-binding protein [K02006]
CIK06_16195: cobalt ABC transporter permease [K16785]
CIK06_21940: cobalt transporter [K16785]
CIK06_21760: ABC transporter [K09694]
CIK06_21765: ABC transporter [K09694]
CIK06_21770: ABC transporter [K09695]
CIK06_15545: ABC transporter [K18233]
CIK06_15550: daunorubicin/doxorubicin resistance ABC transporter ATP-binding protein DrrA [K18232]
CIK06_05360: cell division protein FtsY [K09811]
CIK06_16145: ABC transporter [K18893]
CIK06_24940: multidrug ABC transporter ATP-binding protein [K18887]
CIK06_24945: multidrug ABC transporter ATP-binding protein [K18888]
cydD (CIK06_25060): thiol reductant ABC exporter subunit CydD [K16013]
